Cardiolipin Biosynthesis CL(10:0/11:0/i-13:0/a-17:0) (SMP0176272)

Organism: Homo sapiens
Category: Metabolic

Summary:
Cardiolipin (CL) is an important component of the inner mitochondrial membrane where it constitutes about 20% of the total lipid composition. It is essential for the optimal function of numerous enzymes that are involved in mitochondrial energy metabolism (Wikipedia). Cardiolipin biosynthesis occurs mainly in the mitochondria, but there also exists an alternative synthesis route for CDP-diacylglycerol that takes place in the endoplasmic reticulum. This second route may supplement this pathway. All membrane-localized enzymes are coloured dark green in the image. First, dihydroxyacetone phosphate (or glycerone phosphate) from glycolysis is used by the cytosolic enzyme glycerol-3-phosphate dehydrogenase [NAD(+)] to synthesize sn-glycerol 3-phosphate. Second, the mitochondrial outer membrane enzyme glycerol-3-phosphate acyltransferase esterifies an acyl-group to the sn-1 position of sn-glycerol 3-phosphate to form 1-acyl-sn-glycerol 3-phosphate (lysophosphatidic acid or LPA). Third, the enzyme 1-acyl-sn-glycerol-3-phosphate acyltransferase converts LPA into phosphatidic acid (PA or 1,2-diacyl-sn-glycerol 3-phosphate) by esterifying an acyl-group to the sn-2 position of the glycerol backbone. PA is then transferred to the inner mitochondrial membrane to continue cardiolipin synthesis. Fourth, magnesium-dependent phosphatidate cytidylyltransferase catalyzes the conversion of PA into CDP-diacylglycerol. Fifth, CDP-diacylglycerol--glycerol-3-phosphate 3-phosphatidyltransferase synthesizes phosphatidylglycerophosphate (PGP). Sixth, phosphatidylglycerophosphatase and protein-tyrosine phosphatase dephosphorylates PGP to form phosphatidylglycerol (PG). Last, cardiolipin synthase catalyzes the synthesis of cardiolipin by transferring a phosphatidyl group from a second CDP-diacylglycerol to PG. It requires a divalent metal cation cofactor.

Reactions among these elements:
1. Dihydroxyacetone phosphate + NADH => Glycerol 3-phosphate + NAD; enzyme: Glycerol-3-phosphate dehydrogenase [NAD(+)], cytoplasmic (GPD1)
2. Decanoyl-CoA + Glycerol 3-phosphate => Coenzyme A + LysoPA(10:0/0:0); enzyme: Glycerol-3-phosphate acyltransferase (GPAM), glycerol-3-phosphate acyltransferase

Proteins:
Glycerol-3-phosphate dehydrogenase [NAD(+)], cytoplasmic (GPD1, P21695); 1-Acyl-sn-glycerol-3-phosphate acyltransferase epsilon (AGPAT5, Q9NUQ2); Phosphatidate cytidylyltransferase 2 (CDS2, O95674); CDP-diacylglycerol--glycerol-3-phosphate 3-phosphatidyltransferase, mitochondrial (PGS1, Q32NB8); Phosphatidylglycerophosphatase and protein-tyrosine phosphatase 1 (PTPMT1, Q8WUK0); Cardiolipin synthase (CRLS1, Q9UJA2); Glycerol-3-phosphate acyltransferase

Genes in the diagram:
GPAM

Metabolites:
CDP-DG(i-13:0/a-17:0); Coenzyme A; Cytidine monophosphate; Cytidine triphosphate; Decanoyl-CoA; Dihydroxyacetone phosphate; Glycerol 3-phosphate; Hydrogen Ion; LysoPA(10:0/0:0); NAD; NADH; PG(16:0/16:0); Phosphate; Pyrophosphate; Undecanoyl-CoA; Water

References:
PMID 16678169, PMID 21173190, PMID 22409430, PMID 16460752, PMID 24549054, PMID 7772607, PMID 14702039, PMID 17974005